Fatty Acid Metabolism in an organism or community that the file does not name
Subsystem of bin_58_operams (gzampieri/coco_paper), a genome-scale metabolic model of an organism or community that the file does not name. It holds 3 reactions.
The model file names no subsystems; reactions are grouped by the subsystem or pathway that their identifiers have in BiGG, VMH, KEGG or MetaCyc, so a group may be only a fragment of its pathway.

1. FAO10
   ATP + 9 CoA + 7 FAD + 8 H2O + 8 NAD+ + Octadecenoate (n-C18:1) → 9 Acetyl-CoA + AMP + 7 FADH2 + 8 H+ + 8 NADH + Diphosphate  (cytosol)

2. FAO11
   ATP + 8 CoA + 6 FAD + 7 H2O + Hexadecenoate (n-C16:1) + 7 NAD+ → 8 Acetyl-CoA + AMP + 6 FADH2 + 7 H+ + 7 NADH + Diphosphate  (cytosol)

3. Fatty acid oxidation (octadecanoate)
   ATP + 9 CoA + 8 FAD + 8 H2O + 8 NAD+ + Octadecanoate (n-C18:0) → 9 Acetyl-CoA + AMP + 8 FADH2 + 8 H+ + 8 NADH + Diphosphate  (cytosol)